Phenylalanine, tyrosine and tryptophan biosynthesis - Haemophilus influenzae F3047 (nontypeable)
KEGG pathway hil00400
Organism: Haemophilus influenzae F3047 (nontypeable) (Prokaryotes > Bacteria > other Gammaproteobacteria > Haemophilus)
The steps and any description are KEGG's general ones. This genome's genes are matched to them by orthology.
Class: Metabolism > Amino acid metabolism

[Shikimate pathway, phosphoenolpyruvate + erythrose-4P => chorismate (module M00022, complete in this genome)]
1. Phosphoenolpyruvate + D-Erythrose 4-phosphate => 2-Dehydro-3-deoxy-D-arabino-heptonate 7-phosphate. Phosphoenolpyruvate + D-Erythrose 4-phosphate + H2O <=> 2-Dehydro-3-deoxy-D-arabino-heptonate 7-phosphate + Orthophosphate (R01826, EC 2.5.1.54). Catalysed by 3-deoxy-7-phosphoheptulonate synthase: HICON_16310.
2. 2-Dehydro-3-deoxy-D-arabino-heptonate 7-phosphate => 3-Dehydroquinate. 2-Dehydro-3-deoxy-D-arabino-heptonate 7-phosphate <=> 3-Dehydroquinate + Orthophosphate (R03083, EC 4.2.3.4). Catalysed by 3-dehydroquinate synthase: HICON_12670.
3. 3-Dehydroquinate <=> 3-Dehydroshikimate. 3-Dehydroquinate <=> 3-Dehydroshikimate + H2O (R03084, EC 4.2.1.10). Catalysed by 3-dehydroquinate dehydratase II: HICON_04300.
4. 3-Dehydroshikimate <=> Shikimate. Shikimate + NADP+ <=> 3-Dehydroshikimate + NADPH + H+ (R02413, EC 1.1.1.25). Catalysed by shikimate dehydrogenase: HICON_07400.
5. Shikimate => Shikimate 3-phosphate. ATP + Shikimate <=> ADP + Shikimate 3-phosphate (R02412, EC 2.7.1.71). Catalysed by shikimate kinase: HICON_12680.
6. Shikimate 3-phosphate <=> 5-O-(1-Carboxyvinyl)-3-phosphoshikimate. Phosphoenolpyruvate + Shikimate 3-phosphate <=> Orthophosphate + 5-O-(1-Carboxyvinyl)-3-phosphoshikimate (R03460, EC 2.5.1.19). Catalysed by 3-phosphoshikimate 1-carboxyvinyltransferase: HICON_00220.
7. 5-O-(1-Carboxyvinyl)-3-phosphoshikimate => Chorismate. 5-O-(1-Carboxyvinyl)-3-phosphoshikimate <=> Chorismate + Orthophosphate (R01714, EC 4.2.3.5). Catalysed by chorismate synthase: HICON_12790.

[Tryptophan biosynthesis, chorismate => tryptophan (module M00023, complete in this genome)]
1. Chorismate => Anthranilate. Chorismate + Ammonia <=> Anthranilate + Pyruvate + H2O (R00985, EC 4.1.3.27). Catalysed by anthranilate synthase component I: HICON_17030; anthranilate synthase component II: HICON_17040. Alternatively: Chorismate + L-Glutamine <=> Anthranilate + Pyruvate + L-Glutamate (R00986, EC 4.1.3.27). Catalysed by anthranilate synthase component I: HICON_17030; anthranilate synthase component II: HICON_17040.
2. Anthranilate <=> N-(5-Phospho-D-ribosyl)anthranilate. N-(5-Phospho-D-ribosyl)anthranilate + Diphosphate <=> Anthranilate + 5-Phospho-alpha-D-ribose 1-diphosphate (R01073, EC 2.4.2.18). Catalysed by anthranilate phosphoribosyltransferase: HICON_17060.
3. N-(5-Phospho-D-ribosyl)anthranilate <=> 1-(2-Carboxyphenylamino)-1-deoxy-D-ribulose 5-phosphate (R03509, EC 5.3.1.24). Catalysed by indole-3-glycerol phosphate synthase / phosphoribosylanthranilate isomerase: HICON_17070.
4. 1-(2-Carboxyphenylamino)-1-deoxy-D-ribulose 5-phosphate <=> Indoleglycerol phosphate. 1-(2-Carboxyphenylamino)-1-deoxy-D-ribulose 5-phosphate <=> Indoleglycerol phosphate + CO2 + H2O (R03508, EC 4.1.1.48). Catalysed by indole-3-glycerol phosphate synthase / phosphoribosylanthranilate isomerase: HICON_17070.
5. Indoleglycerol phosphate <=> L-Tryptophan. L-Serine + Indoleglycerol phosphate <=> L-Tryptophan + D-Glyceraldehyde 3-phosphate + H2O (R02722, EC 4.2.1.20). Catalysed by tryptophan synthase alpha chain: HICON_17250; tryptophan synthase beta chain: HICON_17240.

[Phenylalanine biosynthesis, chorismate => phenylpyruvate => phenylalanine (module M00024, partly present)]
1. Chorismate <=> Prephenate (R01715, EC 5.4.99.5). Catalysed by chorismate mutase / prephenate dehydratase: HICON_01540; chorismate mutase / prephenate dehydrogenase: HICON_18030.
2. Prephenate => Phenylpyruvate. Prephenate <=> Phenylpyruvate + H2O + CO2 (R01373, EC 4.2.1.51). Catalysed by chorismate mutase / prephenate dehydratase: HICON_01540.
3. Phenylpyruvate <=> L-Phenylalanine. L-Phenylalanine + 2-Oxoglutarate <=> Phenylpyruvate + L-Glutamate (R00694, EC 2.6.1.1, 2.6.1.9). Catalysed by aspartate aminotransferase: HICON_00520; histidinol-phosphate aminotransferase: HICON_09440, HICON_01280.

[Tyrosine biosynthesis, chorismate => HPP => tyrosine (module M00025, partly present)]
1. Chorismate <=> Prephenate. Reaction R01715 (HICON_01540, HICON_18030), as in step 1 of module M00024.
2. Prephenate <=> 3-(4-Hydroxyphenyl)pyruvate. Prephenate + NAD+ <=> 3-(4-Hydroxyphenyl)pyruvate + CO2 + NADH + H+ (R01728, EC 1.3.1.12). Catalysed by chorismate mutase / prephenate dehydrogenase: HICON_18030.
3. 3-(4-Hydroxyphenyl)pyruvate <=> L-Tyrosine. L-Tyrosine + 2-Oxoglutarate <=> 3-(4-Hydroxyphenyl)pyruvate + L-Glutamate (R00734, EC 2.6.1.1, 2.6.1.9). Catalysed by aspartate aminotransferase: HICON_00520; histidinol-phosphate aminotransferase: HICON_09440, HICON_01280.

[Further reactions]
* L-Arogenate => L-Phenylalanine. L-Arogenate <=> L-Phenylalanine + H2O + CO2 (R00691, EC 4.2.1.51). Catalysed by chorismate mutase / prephenate dehydratase: HICON_01540.
* Indoleglycerol phosphate <=> Indole. Indoleglycerol phosphate <=> Indole + D-Glyceraldehyde 3-phosphate (R02340, EC 4.2.1.20). Catalysed by tryptophan synthase alpha chain: HICON_17250; tryptophan synthase beta chain: HICON_17240.
* Indole => L-Tryptophan. L-Serine + Indole <=> L-Tryptophan + H2O (R00674, EC 4.2.1.20). Catalysed by tryptophan synthase alpha chain: HICON_17250; tryptophan synthase beta chain: HICON_17240.

[Modules complete in this genome]
* Shikimate pathway, phosphoenolpyruvate + erythrose-4P => chorismate (M00022)
* Tryptophan biosynthesis, chorismate => tryptophan (M00023)
